One subsystem of Zm_model_april_29_anaerobic_GF_2026 (nnguyen3/Zmobilis-OptKnock), a genome-scale metabolic model of Zymomonas mobilis subsp. mobilis ZM4 = ATCC 31821: 31 reactions and 20 genes.

1. Murein D,D-endopeptidase (murein5px4p) (periplasm)
   H2O + Two disacharide linked murein units, pentapeptide crosslinked tetrapeptide (A2pm->D-ala) (middle of chain) => Two linked disacharide pentapeptide and tetrapeptide murein units (uncrosslinked, middle of chain)  (periplasm)
   Genes: ZMO1_ZMO0825

2. Murein D,D-endopeptidase (murein4px4px4p) (periplasm)
   H2O + Three disacharide linked murein units (tetrapeptide crosslinked tetrapeptide (A2pm->D-ala) & tetrapeptide corsslinked tetrapeptide (A2pm->D-ala)) (middle of chain) => Three disacharide linked murein units (tetrapeptide crosslinked tetrapeptide (A2pm->D-ala), one uncrosslinked tetrapaptide) (middle of chain)  (periplasm)
   Genes: ZMO1_ZMO0825

3. Murein lytic transglycosylase (murein4px4p4p) (periplasm)
   Three disacharide linked murein units (tetrapeptide crosslinked tetrapeptide (A2pm->D-ala), one uncrosslinked tetrapaptide) (middle of chain) => N-Acetyl-D-glucosamine(anhydrous)N-Acetylmuramyl-tetrapeptide + Two disacharide linked murein units, tetrapeptide corsslinked tetrapeptide (A2pm->D-ala) (middle of chain)  (periplasm)
   Genes: ZMO1_ZMO1186 or ZMO1_ZMO2023

4. GlcNAc-anhMurNAc tetrapeptide transport in via proton symport (periplasm)
   H+ [periplasm] + N-Acetyl-D-glucosamine(anhydrous)N-Acetylmuramyl-tetrapeptide [periplasm] => H+ [cytosol] + N-Acetyl-D-glucosamine(anhydrous)N-Acetylmuramyl-tetrapeptide [cytosol]
   Genes: ZMO1_ZMO0581

5. N-Acetyl-D-glucosamine(anhydrous)N-Acetylmuramyl-tetrapeptide amidase
   N-Acetyl-D-glucosamine(anhydrous)N-Acetylmuramyl-tetrapeptide + H2O => L-alanine-D-glutamate-meso-2,6-diaminoheptanedioate-D-alanine + N-Acetyl-D-glucosamine(anhydrous)N-Acetylmuramic acid  (cytosol)
   Genes: ZMO1_ZMOp36x001

6. UDP-N-acetylmuramate:L-alanyl-gamma-D-glutamyl-meso-diaminopimelate-D-alanine ligase
   UDP-N-acetylmuramate + ATP + L-alanine-D-glutamate-meso-2,6-diaminoheptanedioate-D-alanine => H+ + ADP + Phosphate + UDP-N-acetylmuramoyl-L-alanyl-D-gamma-glutamyl-meso-2,6-diaminopimelate-D-alanine  (cytosol)
   Genes: ZMO1_ZMO0832

7. N-Acetyl-D-glucosamine(anhydrous)N-Acetylmuramyl beta -1,4-N-acetylglucosaminidase
   N-Acetyl-D-glucosamine(anhydrous)N-Acetylmuramic acid + H2O => N-Acetyl-D-glucosamine + 1,6-anhydrous-N-Acetylmuramate  (cytosol)
   Genes: ZMO1_ZMO1171

8. N-acetylglucosamine kinase, EC 2.7.1.59
   ATP + N-Acetyl-D-glucosamine => H+ + N-Acetyl-D-glucosamine 6-phosphate + ADP  (cytosol)
   Genes: ZMO1_ZMO1719

9. 1,6-anhydrous-N-Acetylmuramate kinase
   ATP + H2O + 1,6-anhydrous-N-Acetylmuramate => H+ + N-acetylmuramate 6-phosphate + ADP  (cytosol)
   Genes: ZMO1_ZMO1642

10. N-Acetyl-D-glucosamine(anhydrous)N-Acetylmuramyl-tetrapeptide beta -1,4-N-acetylglucosaminidase
   N-Acetyl-D-glucosamine(anhydrous)N-Acetylmuramyl-tetrapeptide + H2O => N-Acetyl-D-glucosamine + 1,6-anhydrous-N-Acetylmuramyl-tetrapeptide  (cytosol)
   Genes: ZMO1_ZMO1171

11. Anhydrous-N-Acetylmuramyl-tetrapeptide amidase
   1,6-anhydrous-N-Acetylmuramyl-tetrapeptide + H2O => L-alanine-D-glutamate-meso-2,6-diaminoheptanedioate-D-alanine + 1,6-anhydrous-N-Acetylmuramate  (cytosol)
   Genes: ZMO1_ZMOp36x001

12. N-Acetyl-D-glucosamine(anhydrous)N-Acetylmuramyl-tetrapeptide amidase (periplasm)
   H2O + N-Acetyl-D-glucosamine(anhydrous)N-Acetylmuramyl-tetrapeptide => L-alanine-D-glutamate-meso-2,6-diaminoheptanedioate-D-alanine + N-Acetyl-D-glucosamine(anhydrous)N-Acetylmuramic acid  (periplasm)
   Genes: ZMO1_ZMO0195 or ZMO1_ZMO0195 or ZMO1_ZMO0195

13. Tetrapeptide (LalaDgluMdapDala) transport via ABC system (periplasm)
   ATP [cytosol] + L-alanine-D-glutamate-meso-2,6-diaminoheptanedioate-D-alanine [periplasm] + H2O [cytosol] => H+ [cytosol] + ADP [cytosol] + Phosphate [cytosol] + L-alanine-D-glutamate-meso-2,6-diaminoheptanedioate-D-alanine [cytosol]
   Genes: ZMO1_ZMO0981 and ZMO1_ZMO0983 and ZMO1_ZMO0982

14. GlcNAc-anhMurNAc transport in via proton symport (periplasm)
   H+ [periplasm] + N-Acetyl-D-glucosamine(anhydrous)N-Acetylmuramic acid [periplasm] => H+ [cytosol] + N-Acetyl-D-glucosamine(anhydrous)N-Acetylmuramic acid [cytosol]
   Genes: ZMO1_ZMO0581

15. Murein D,D-endopeptidase (murein4px4p) (periplasm)
   H2O + Two disacharide linked murein units, tetrapeptide corsslinked tetrapeptide (A2pm->D-ala) (middle of chain) => Two linked disacharide tetrapeptide murein units (uncrosslinked, middle of chain)  (periplasm)
   Genes: ZMO1_ZMO0825

16. Murein lytic transglycosylase (murein4p4p) (periplasm)
   Two linked disacharide tetrapeptide murein units (uncrosslinked, middle of chain) => 2 N-Acetyl-D-glucosamine(anhydrous)N-Acetylmuramyl-tetrapeptide  (periplasm)
   Genes: ZMO1_ZMO1186 or ZMO1_ZMO1087

17. Murein D,D-endopeptidase (murein3px4p) (periplasm)
   Two disacharide linked murein units, tripeptide crosslinked tetrapeptide (A2pm->D-ala) (middle of chain) + H2O => Two linked disacharide tetrapeptide and tripeptide murein units (uncrosslinked, middle of chain)  (periplasm)
   Genes: ZMO1_ZMO0825

18. Murein lytic transglycosylase (murein4p3p) (periplasm)
   Two linked disacharide tetrapeptide and tripeptide murein units (uncrosslinked, middle of chain) => N-Acetyl-D-glucosamine(anhydrous)N-Acetylmuramyl-tetrapeptide + N-Acetyl-D-glucosamine(anhydrous)N-Acetylmuramyl-tripeptide  (periplasm)
   Genes: ZMO1_ZMO1186

19. GlcNAc-anhMurNAc tripeptide transport in via proton symport (periplasm)
   H+ [periplasm] + N-Acetyl-D-glucosamine(anhydrous)N-Acetylmuramyl-tripeptide [periplasm] => H+ [cytosol] + N-Acetyl-D-glucosamine(anhydrous)N-Acetylmuramyl-tripeptide [cytosol]
   Genes: ZMO1_ZMO0581

20. N-Acetyl-D-glucosamine(anhydrous)N-Acetylmuramyl-tripeptide amidase
   N-Acetyl-D-glucosamine(anhydrous)N-Acetylmuramyl-tripeptide + H2O => N-Acetyl-D-glucosamine(anhydrous)N-Acetylmuramic acid + L-alanine-D-glutamate-meso-2,6-diaminoheptanedioate  (cytosol)
   Genes: ZMO1_ZMOp36x001

21. L-alanyl-gamma-D-glutamyl-meso-diaminopimelate hydrolase
   H2O + L-alanine-D-glutamate-meso-2,6-diaminoheptanedioate => Meso-2,6-Diaminoheptanedioate + L-alanine-D-glutamate  (cytosol)
   Genes: ZMO1_ZMO1242

22. L-alanyl-gamma-glutamate epimerase, EC 5.1.1.20
   L-alanine-D-glutamate <=> L-alanine-L-glutamate  (cytosol)
   Genes: ZMO1_ZMO1228

23. L-alanyl-gamma-L-glutamate peptidase, EC 3.4.13.18
   H2O + L-alanine-L-glutamate => L-Glutamate + L-Alanine  (cytosol)
   Genes: ZMO1_ZMOp33x011

24. UDP-N-acetylmuramate:L-alanyl-gamma-D-glutamyl-meso-diaminopimelate ligase
   UDP-N-acetylmuramate + ATP + L-alanine-D-glutamate-meso-2,6-diaminoheptanedioate => H+ + ADP + Phosphate + UDP-N-acetylmuramoyl-L-alanyl-D-gamma-glutamyl-meso-2,6-diaminopimelate  (cytosol)
   Genes: ZMO1_ZMO0832

25. N-Acetyl-D-glucosamine(anhydrous)N-Acetylmuramyl-tripeptide beta -1,4-N-acetylglucosaminidase
   N-Acetyl-D-glucosamine(anhydrous)N-Acetylmuramyl-tripeptide + H2O => 1,6-anhydrous-N-Acetylmuramyl-tripeptide + N-Acetyl-D-glucosamine  (cytosol)
   Genes: ZMO1_ZMO1171

26. Anhydrous-N-Acetylmuramyl-tripeptide amidase
   1,6-anhydrous-N-Acetylmuramyl-tripeptide + H2O => 1,6-anhydrous-N-Acetylmuramate + L-alanine-D-glutamate-meso-2,6-diaminoheptanedioate  (cytosol)
   Genes: ZMO1_ZMOp36x001

27. N-Acetyl-D-glucosamine(anhydrous)N-Acetylmuramyl-tripeptide amidase (periplasm)
   H2O + N-Acetyl-D-glucosamine(anhydrous)N-Acetylmuramyl-tripeptide => L-alanine-D-glutamate-meso-2,6-diaminoheptanedioate + N-Acetyl-D-glucosamine(anhydrous)N-Acetylmuramic acid  (periplasm)
   Genes: ZMO1_ZMO0195 or ZMO1_ZMO0195 or ZMO1_ZMO0195

28. Tripeptide (LalaDgluMdap) transport via ABC system (periplasm)
   L-alanine-D-glutamate-meso-2,6-diaminoheptanedioate [periplasm] + ATP [cytosol] + H2O [cytosol] => H+ [cytosol] + ADP [cytosol] + Phosphate [cytosol] + L-alanine-D-glutamate-meso-2,6-diaminoheptanedioate [cytosol]
   Genes: ZMO1_ZMO0981 and ZMO1_ZMO0983 and ZMO1_ZMO0982

29. Murein L,D-endopeptidase (murein3px3p) (periplasm)
   H2O + Two disacharide linked murein units, tripeptide crosslinked tripeptide (A2pm->A2pm) (middle of chain) => Two linked disacharide tripeptide murein units (uncrosslinked, middle of chain)  (periplasm)
   Genes: ZMO1_ZMO1422 or ZMO1_ZMO1423 or ZMO1_ZMO1890

30. Murein lytic transglycosylase (murein3p3p) (periplasm)
   Two linked disacharide tripeptide murein units (uncrosslinked, middle of chain) => 2 N-Acetyl-D-glucosamine(anhydrous)N-Acetylmuramyl-tripeptide  (periplasm)
   Genes: ZMO1_ZMO1186 or ZMO1_ZMO1087

31. Murein L,D-endopeptidase (murein5px3p) (periplasm)
   H2O + Two disacharide linked murein units, pentapeptide corsslinked tripeptide (A2pm->A2pm) (middle of chain) => Two linked disacharide pentapeptide and tripeptide murein units (uncrosslinked, middle of chain)  (periplasm)
   Genes: ZMO1_ZMO1422 or ZMO1_ZMO1423 or ZMO1_ZMO1890

Subsystem: Murein Recycling